Fructose and mannose metabolism in Methanobrevibacter smithii (strain PS / ATCC 35061 / DSM 861)
Subsystem of Path2Models BMID000000140543, a genome-scale metabolic model of Methanobrevibacter smithii (strain PS / ATCC 35061 / DSM 861). It holds 9 reactions and 12 genes.
The model assigns no subsystems; reactions are grouped by the KEGG pathway of their KEGG reaction, so a group may be only a fragment of its pathway. Arrows are two-way because the pipeline did not curate directions.

1. D-fructose-1,6-bisphosphate D-glyceraldehyde-3-phosphate-lyase (glycerone-phosphate-forming), EC 4.1.2.13
   D-fructofuranose 1,6-bisphosphate(4-) <-> D-glyceraldehyde 3-phosphate + glycerone phosphate  (intracellular)
   Genes: MSM_RS00265 [Msm_0056] or fbp [Msm_0615] or MetaCyc_GHWZ_56_MONOMER

2. D-glyceraldehyde-3-phosphate aldose-ketose-isomerase, EC 5.3.1.1
   glycerone phosphate <-> D-glyceraldehyde 3-phosphate  (intracellular)
   Genes: tpiA [Msm_0919] or MetaCyc_GHWZ_944_MONOMER

3. D-Fructose 1-phosphate D-glyceraldehyde-3-phosphate-lyase, EC 4.1.2.13
   D-glyceraldehyde + glycerone phosphate <-> D-fructofuranose 1-phosphate(2-)  (intracellular)
   Genes: MSM_RS00265 [Msm_0056] or fbp [Msm_0615] or MetaCyc_GHWZ_56_MONOMER

4. L-Fuculose-1-phosphate lactaldehyde-lyase, EC 4.1.2.17
   (S)-lactaldehyde + glycerone phosphate <-> L-fuculose 1-phosphate(2-)  (intracellular)
   Genes: MSM_RS06415 [Msm_1270] or MetaCyc_GHWZ_1306_MONOMER

5. D-Fructose-1,6-bisphosphate 1-phosphohydrolase, EC 3.1.3.11
   H2O + D-fructofuranose 1,6-bisphosphate(4-) <-> beta-D-fructofuranose 6-phosphate(2-) + phosphate  (intracellular)
   Genes: fbp [Msm_0615] or MetaCyc_GHWZ_626_MONOMER

6. ATP:D-fructose-6-phosphate 1-phosphotransferase, EC 2.7.1.11
   H(+) + D-fructofuranose 1,6-bisphosphate(4-) + ADP <-> ATP + beta-D-fructofuranose 6-phosphate(2-)  (intracellular)
   Genes: fbp [Msm_0615]

7. diphosphate:D-fructose-6-phosphate 1-phosphotransferase, EC 2.7.1.90
   H(+) + D-fructofuranose 1,6-bisphosphate(4-) + phosphate <-> diphosphate(3-) + beta-D-fructofuranose 6-phosphate(2-)  (intracellular)
   Genes: fbp [Msm_0615]

8. D-mannose 6-phosphate 1,6-phosphomutase, EC 5.4.2.8
   alpha-D-mannose 1-phosphate(2-) <-> D-mannopyranose 6-phosphate(2-)  (intracellular)
   Genes: glmM [Msm_0648] or MetaCyc_GHWZ_660_MONOMER or MetaCyc_GHWZ_668_MONOMER

9. GDP-D-mannose:NAD+ 6-oxidoreductase, EC 1.1.1.132
   H2O + 2 NAD(+) + GDP-alpha-D-mannose <-> 3 H(+) + 2 NADH(2-) + GDP-D-mannuronate  (intracellular)
   Genes: MetaCyc_GHWZ_1654_MONOMER